Tyrosine metabolism in Alistipes timonensis JC136
Subsystem of AGORA2 Alistipes timonensis JC136, a genome-scale metabolic model of Alistipes timonensis JC136, version 2.01. It holds 3 reactions and 5 genes.

reaction | equation | compartment | EC | gene rule | PMID
prephenate dehydrogenase | NAD+ + Prephenate => 3-(4-hydroxyphenyl)pyruvate + CO2 + NADH | cytosol | 1.3.1.12 | BLU78_RS11715 | -
Tyrosine Transaminase | 2-Oxoglutarate + L-tyrosine <=> 3-(4-hydroxyphenyl)pyruvate + L-glutamate | cytosol | 2.6.1.1, 2.6.1.5, 2.6.1.57, 2.6.1.9 | (BLU78_RS01965 or BLU78_RS13625 or BLU78_RS09935) or BLU78_RS01965 or (hisC [BLU78_RS09720] and unknown gene) | -
PrephenateNADP+ oxidoreductase(decarboxylating) | NADP+ + Prephenate => 3-(4-hydroxyphenyl)pyruvate + CO2 + NADPH | cytosol | 1.3.1.13 | BLU78_RS11715 | -

Genes: BLU78_RS11715, BLU78_RS01965, BLU78_RS13625, BLU78_RS09935, hisC